Lactobacillus salivarius CECT 5713 (Tjmoutinho/Lactobacillus): Glycerophospholipid metabolism
Organism: Ligilactobacillus salivarius CECT 5713
10 reactions and 11 genes.
The model file names no subsystems; reactions are grouped by the subsystem or pathway that their identifiers have in BiGG, VMH, KEGG or MetaCyc, so a group may be only a fragment of its pathway.

reaction | equation | compartment | EC | gene rule | PMID
rxn00758_c: sn-Glycero-3-phosphocholine glycerophosphohydrolase | H2O + Glycerophosphocholine → H+ + Glycerol-3-phosphate + Choline | cytosol | 3.1.4.2, 3.1.4.46 | 712961_._3_._peg_._1399 or 712961_._3_._peg_._1533 | -
rxn00612_c: sn-Glycerol-3-phosphate:NADP+ 2-oxidoreductase | NADP + Glycerol-3-phosphate ⇌ NADPH + H+ + Glycerone-phosphate | cytosol | 1.1.1.94 | 712961_._3_._peg_._79 or 712961_._3_._peg_._79 | -
rxn00611_c: sn-Glycerol-3-phosphate:NAD+ 2-oxidoreductase | NAD + Glycerol-3-phosphate ⇌ NADH + H+ + Glycerone-phosphate | cytosol | 1.1.1.8, 1.1.1.94 | 712961_._3_._peg_._79 or 712961_._3_._peg_._79 | -
rxn05919_c: Acyl-CoA:glycerone-phosphate O-acyltransferase | Glycerone-phosphate + Acyl-CoA ⇌ CoA + Acylglycerone phosphate | cytosol | 2.3.1.42 | 712961_._3_._peg_._1540 | -
rxn00616_c: sn-Glycerol-3-phosphate:(acceptor) 2-oxidoreductase | FAD + H+ + Glycerol-3-phosphate ⇌ Glycerone-phosphate + FADH2 | cytosol | 1.1.5.3, 1.1.99.5 | 712961_._3_._peg_._1605 | -
rxn01073_c: sn-Glycero-3-phosphoethanolamine glycerophosphohydrolase | H2O + Glycerophosphoethanolamine ⇌ H+ + Glycerol-3-phosphate + Aminoethanol | cytosol | 3.1.4.2, 3.1.4.46 | 712961_._3_._peg_._1399 or 712961_._3_._peg_._1533 | -
rxn00621_c: CTP:sn-glycerol-3-phosphate cytidylyltransferase | CTP + Glycerol-3-phosphate ⇌ PPi + CDPglycerol | cytosol | 2.7.7.39 | 712961_._3_._peg_._1345 or 712961_._3_._peg_._1346 | -
rxn00539_c: ethanolamine ammonia-lyase (acetaldehyde-forming) | Aminoethanol ⇌ NH3 + Acetaldehyde | cytosol | 4.3.1.7 | 712961_._3_._peg_._230 or 712961_._3_._peg_._231 | -
rxn00751_c: ATP:choline phosphotransferase | ATP + Choline ⇌ ADP + H+ + Phosphocholine | cytosol | 2.7.1.32 | 712961_._3_._peg_._406 | -
rxn01479_c: CTP:ethanolamine-phosphate cytidylyltransferase | CTP + Phosphoethanolamine ⇌ PPi + CDPethanolamine | cytosol | 2.7.7.14 | 712961_._3_._peg_._214 | -